One subsystem of Path2Models BMID000000142372, a genome-scale metabolic model of Staphylococcus aureus 08BA02176: 24 reactions and 24 genes.
The model assigns no subsystems; reactions are grouped by the KEGG pathway of their KEGG reaction, so a group may be only a fragment of its pathway. Arrows are two-way because the pipeline did not curate directions.

1. 10-Formyltetrahydrofolate:L-methionyl-tRNA N-formyltransferase, EC 2.1.2.9
   (6S)-5,6,7,8-tetrahydrofolate + N-formylmethionyl-tRNA(fMet) <-> 10-formyltetrahydrofolate(2-) + Met-tRNA(Met)  (intracellular)
   Genes: C248_1246

2. L-Methionine:tRNAMet ligase (AMP-forming), EC 6.1.1.10
   H(+) + diphosphate(3-) + AMP + Met-tRNA(Met) <-> ATP + L-methionine zwitterion + tRNA(Met)  (intracellular)
   Genes: C248_0545

3. L-Cysteine:tRNA(Cys) ligase (AMP-forming), EC 6.1.1.16
   H(+) + ATP + L-cysteine zwitterion + tRNA(Cys) <-> diphosphate(3-) + AMP + L-cysteinyl-tRNA(Cys)  (intracellular)
   Genes: C248_0603

4. L-Isoleucine:tRNA(Ile) ligase (AMP-forming), EC 6.1.1.5
   H(+) + diphosphate(3-) + AMP + L-isoleucyl-tRNA(Ile) <-> L-isoleucine zwitterion + ATP + tRNA(Ile)  (intracellular)
   Genes: C248_1222

5. L-Asparagine:tRNA(Asn) ligase (AMP-forming), EC 6.1.1.22
   H(+) + diphosphate(3-) + AMP + Asn-tRNA(Asn) <-> L-asparagine zwitterion + ATP + tRNA(Asn)  (intracellular)
   Genes: C248_1494

6. L-Histidine:tRNA(His) ligase (AMP-forming), EC 6.1.1.21
   H(+) + diphosphate(3-) + AMP + L-histidyl-tRNA(His) <-> L-histidine zwitterion + ATP + tRNA(His)  (intracellular)
   Genes: C248_1674

7. L-Phenylalanine:tRNA(Ala) ligase (AMP-forming), EC 6.1.1.20
   H(+) + diphosphate(3-) + AMP + L-phenylalanyl-tRNA(Phe) <-> ATP + tRNA(Phe) + L-phenylalanine  (intracellular)
   Genes: C248_1165 or C248_1166

8. L-Arginine:tRNA(Arg) ligase (AMP-forming), EC 6.1.1.19
   2 H(+) + diphosphate(3-) + AMP + Arg-tRNA(Arg) <-> ATP + L-argininium(1+) + tRNA(Arg)  (intracellular)
   Genes: C248_0691

9. glycine:tRNA(Gly) ligase (AMP-forming), EC 6.1.1.14
   H(+) + diphosphate(3-) + AMP + glycyl-tRNA(Gly) <-> glycine + ATP + tRNA(Gly)  (intracellular)
   Genes: C248_1608

10. L-Aspartate:tRNA(Asp) ligase (AMP-forming), EC 6.1.1.12, 6.1.1.23
   ATP + L-aspartate(1-) + tRNA(Asp) <-> diphosphate(3-) + AMP + L-aspartyl-tRNA(Asn)  (intracellular)
   Genes: C248_1673

11. Asp-tRNA(Asn):L-glutamine amido-ligase (ADP-forming), EC 6.3.5.6
   H2O + ATP + L-glutamine zwitterion + L-aspartyl-tRNA(Asn) <-> 2 H(+) + ADP + L-glutamate + Asn-tRNA(Asn) + phosphate  (intracellular)
   Genes: C248_1974 or C248_1975 or C248_1976

12. Glu-tRNA(Gln):L-glutamine amido-ligase(ADP-forming), EC 6.3.5.7
   H2O + ATP + L-glutamine zwitterion + L-glutamyl-tRNA(Glu) <-> 2 H(+) + ADP + L-glutamate + Gln-tRNA(Gln) + phosphate  (intracellular)
   Genes: C248_1974 or C248_1975 or C248_1976

13. L-Glutamate:tRNA(Gln) ligase (AMP-forming), EC 6.1.1.24
   H(+) + ATP + tRNA(Gln) + L-glutamate <-> diphosphate(3-) + AMP + L-glutamyl-tRNA(Glu)  (intracellular)
   Genes: C248_0600

14. L-glutamate:tRNA(Glu) ligase (AMP-forming), EC 6.1.1.17, 6.1.1.24
   ATP + L-glutamate + tRNA(Glu) <-> diphosphate(3-) + AMP + L-glutamyl-tRNA(Glu)  (intracellular)
   Genes: C248_0600

15. L-Serine:tRNA(Ser) ligase (AMP-forming), EC 6.1.1.11
   H(+) + diphosphate(3-) + AMP + L-seryl-tRNA(Ser) <-> ATP + L-serine + tRNA(Ser)  (intracellular)
   Genes: C248_0009

16. L-serine:tRNASec ligase (AMP-forming), EC 6.1.1.11
   H(+) + ATP + L-serine + tRNA(Sec) <-> diphosphate(3-) + AMP + L-seryl-tRNA(Sec)  (intracellular)
   Genes: C248_0009

17. L-Valine:tRNAVal ligase (AMP-forming), EC 6.1.1.9
   H(+) + diphosphate(3-) + AMP + L-valyl-tRNA(Val) <-> L-valine zwitterion + ATP + tRNA(Val)  (intracellular)
   Genes: C248_1705

18. L-Alanine:tRNA(Ala) ligase (AMP-forming), EC 6.1.1.7
   H(+) + diphosphate(3-) + AMP + Ala-tRNA(Ala) <-> ATP + L-alanine zwitterion + tRNA(Ala)  (intracellular)
   Genes: C248_1660

19. L-Lysine:tRNALys ligase (AMP-forming), EC 6.1.1.6
   H(+) + ATP + L-lysinium(1+) + MNXM95609 <-> diphosphate(3-) + AMP + L-lysyl-tRNA(Lys)  (intracellular)
   Genes: C248_0574

20. L-Leucine:tRNA(Leu) ligase (AMP-forming), EC 6.1.1.4
   H(+) + diphosphate(3-) + AMP + Leu-tRNA(Leu) <-> L-leucine zwitterion + ATP + tRNA(Leu)  (intracellular)
   Genes: C248_1805

21. L-Threonine:tRNA(Thr) ligase (AMP-forming), EC 6.1.1.3
   H(+) + diphosphate(3-) + AMP + L-threonyl-tRNA(Thr) <-> L-threonine zwitterion + ATP + tRNA(Thr)  (intracellular)
   Genes: C248_1724

22. L-Tryptophan -tRNA(Trp) ligase (AMP-forming), EC 6.1.1.2
   H(+) + diphosphate(3-) + AMP + L-tryptophyl-tRNA(Trp) <-> ATP + tRNA(Trp) + L-tryptophan zwitterion  (intracellular)
   Genes: C248_1019

23. L-Tyrosine:tRNA(Tyr) ligase (AMP-forming), EC 6.1.1.1
   H(+) + diphosphate(3-) + AMP + L-tyrosyl-tRNA(Tyr) <-> ATP + L-tyrosine zwitterion + tRNA(Tyr)  (intracellular)
   Genes: C248_1771

24. L-proline:tRNA(Pro) ligase (AMP-forming), EC 6.1.1.15
   H(+) + diphosphate(3-) + AMP + L-prolyl-tRNA(Pro) <-> L-proline + ATP + tRNA(Pro)  (intracellular)
   Genes: C248_1296

Subsystem: Aminoacyl-tRNA biosynthesis